Path2Models BMID000000140577: Fructose and mannose metabolism
Organism: Muricauda ruestringensis (strain DSM 13258 / LMG 19739 / B1)
14 reactions and 19 genes.
The model assigns no subsystems; reactions are grouped by the KEGG pathway of their KEGG reaction, so a group may be only a fragment of its pathway. Arrows are two-way because the pipeline did not curate directions.

- D-fructofuranose 1,6-bisphosphate(4-) <=> D-glyceraldehyde 3-phosphate + glycerone phosphate in the intracellular. D-fructose-1,6-bisphosphate D-glyceraldehyde-3-phosphate-lyase (glycerone-phosphate-forming) (EC 4.1.2.13), encoded by Murru_2040 or MetaCyc_GI6V_2067_MONOMER. KEGG R01068, R01070.
- glycerone phosphate <=> D-glyceraldehyde 3-phosphate in the intracellular. D-glyceraldehyde-3-phosphate aldose-ketose-isomerase (EC 5.3.1.1), encoded by Murru_0470 or MetaCyc_GI6V_473_MONOMER. KEGG R01015.
- D-glyceraldehyde + glycerone phosphate <=> D-fructofuranose 1-phosphate(2-) in the intracellular. D-Fructose 1-phosphate D-glyceraldehyde-3-phosphate-lyase (EC 4.1.2.13), encoded by Murru_2040 or MetaCyc_GI6V_2067_MONOMER. KEGG R02568.
- H(+) + D-fructofuranose 1,6-bisphosphate(4-) + ADP <=> ATP + beta-D-fructofuranose 6-phosphate(2-) in the intracellular. ATP:D-fructose-6-phosphate 1-phosphotransferase (EC 2.7.1.11), encoded by Murru_1791 or Murru_2294 or Murru_1651 or MetaCyc_GI6V_1813_MONOMER or MetaCyc_GI6V_2333_MONOMER. KEGG R00756, R04779.
- H2O + D-fructofuranose 1,6-bisphosphate(4-) <=> beta-D-fructofuranose 6-phosphate(2-) + phosphate in the intracellular. D-Fructose-1,6-bisphosphate 1-phosphohydrolase (EC 3.1.3.11), encoded by Murru_1651 or Murru_1791 or Murru_2294 or MetaCyc_GI6V_1670_MONOMER. KEGG R00762, R04780.
- H(+) + ADP + beta-D-fructofuranose 6-phosphate(2-) <=> beta-D-fructofuranose + ATP in the intracellular. ATP:D-fructose 6-phosphotransferase (EC 2.7.1.1, 2.7.1.4), encoded by Murru_1172. KEGG R00760, R00867.
- alpha-D-glucose <=> beta-D-fructofuranose in the intracellular. alpha-D-Glucose aldose-ketose-isomerase (EC 5.3.1.5), encoded by Murru_1606. KEGG R00878.
- fructan + H2O <=> fructan + beta-D-fructofuranose in the intracellular. beta-D-Fructan fructohydrolase (EC 3.2.1.80), encoded by MetaCyc_GI6V_927_MONOMER. KEGG R00879, R06208.
- beta-D-fructofuranose 6-phosphate(2-) <=> D-mannopyranose 6-phosphate(2-) in the intracellular. D-mannose-6-phosphate aldose-ketose-isomerase (EC 5.3.1.8), encoded by Murru_2178 or MetaCyc_GI6V_2210_MONOMER. KEGG R00772, R01819.
- alpha-D-mannose 1-phosphate(2-) <=> D-mannopyranose 6-phosphate(2-) in the intracellular. D-mannose 6-phosphate 1,6-phosphomutase (EC 5.4.2.8), encoded by Murru_3165 or MetaCyc_GI6V_3211_MONOMER. KEGG R01818.
- H(+) + D-fructofuranose 1,6-bisphosphate(4-) + phosphate <=> diphosphate(3-) + beta-D-fructofuranose 6-phosphate(2-) in the intracellular. diphosphate:D-fructose-6-phosphate 1-phosphotransferase (EC 2.7.1.90), encoded by Murru_1651 or Murru_1791 or Murru_2294. KEGG R00764, R02073.
- H(+) + GTP + alpha-D-mannose 1-phosphate(2-) <=> diphosphate(3-) + GDP-alpha-D-mannose in the intracellular. GTP:alpha-D-mannose-1-phosphate guanylyltransferase (EC 2.7.7.13), encoded by Murru_0729 or MetaCyc_GI6V_734_MONOMER. KEGG R00885.
- H(+) + GDP-alpha-D-mannose + phosphate <=> H(+) + GDP(2-) + alpha-D-mannose 1-phosphate(2-) in the intracellular. GDP:D-mannose-1-phosphate guanylyltransferase (EC 2.7.7.22), encoded by Murru_0729. KEGG R00883.
- L-rhamnofuranose <=> L-rhamnopyranose in the intracellular. R02438, no gene assigned. KEGG R02438.